Pathway: Pyruvate metabolism - Treponema pallidum subsp. pallidum SS14
KEGG pathway tpp00620
Organism: Treponema pallidum subsp. pallidum SS14 (Prokaryotes > Bacteria > Spirochaetota > Treponema)
Derived from the reference map by orthology, which does not show that the pathway is active here.
Class: Metabolism > Carbohydrate metabolism

## Phosphate acetyltransferase-acetate kinase pathway, acetyl-CoA => acetate (module M00579, complete in this genome)
1. Acetyl-CoA <=> Acetyl phosphate. Acetyl-CoA + Orthophosphate <=> CoA + Acetyl phosphate (R00230, EC 2.3.1.8). Catalysed by phosphate acetyltransferase: pta (TPASS_0094).
2. Acetyl phosphate <=> Acetate. ATP + Acetate <=> ADP + Acetyl phosphate (R00315, EC 2.7.2.1). Catalysed by acetate kinase: ack (TPASS_0476).

## Further reactions
  Pyruvate <=> Acetyl-CoA. 2 Reduced ferredoxin + Acetyl-CoA + CO2 + 2 H+ <=> 2 Oxidized ferredoxin + Pyruvate + CoA (R01196, EC 1.2.7.1). Catalysed by pyruvate-ferredoxin/flavodoxin oxidoreductase: TPASS_0939.
  Pyruvate <=> Acetyl-CoA. Pyruvate + CoA + Oxidized flavodoxin <=> Acetyl-CoA + CO2 + Reduced flavodoxin (R10866, EC 1.2.8.1). Catalysed by pyruvate-ferredoxin/flavodoxin oxidoreductase: TPASS_0939.
  Pyruvate <=> Phosphoenolpyruvate. ATP + Pyruvate + Orthophosphate <=> AMP + Phosphoenolpyruvate + Diphosphate (R00206, EC 2.7.9.1). Catalysed by pyruvate, orthophosphate dikinase: TPASS_0746.
  (R)-Lactate <=> Pyruvate. (R)-Lactate + NAD+ <=> Pyruvate + NADH + H+ (R00704, EC 1.1.1.28). Catalysed by D-lactate dehydrogenase: TPASS_0037.
  Oxaloacetate <=> Phosphoenolpyruvate. GTP + Oxaloacetate <=> GDP + Phosphoenolpyruvate + CO2 (R00431, EC 4.1.1.32). Catalysed by phosphoenolpyruvate carboxykinase (GTP): pckA (TPASS_0122).
  Oxaloacetate <=> Phosphoenolpyruvate. ITP + Oxaloacetate <=> IDP + Phosphoenolpyruvate + CO2 (R00726, EC 4.1.1.32). Catalysed by phosphoenolpyruvate carboxykinase (GTP): pckA.
  Oxaloacetate => Pyruvate. Oxaloacetate + 2 Sodium cation <=> Pyruvate + CO2 + 2 Sodium cation (R12212, EC 7.2.4.2). Catalysed by oxaloacetate decarboxylase (Na+ extruding) subunit alpha: oadA (TPASS_0056); oxaloacetate decarboxylase (Na+ extruding) subunit gamma: TPASS_0055; carboxybiotin decarboxylase: oadB (TPASS_0057).

## Modules complete in this genome
  Phosphate acetyltransferase-acetate kinase pathway, acetyl-CoA => acetate (M00579)
  Pyruvate oxidation, pyruvate => acetyl-CoA (M00307)
